A KEGG organism pathway
Organism: Qipengyuania rhodophyticola (Prokaryotes > Bacteria > Alphaproteobacteria > Qipengyuania)
Projected from a reference pathway through KEGG orthologs, so not all of it need apply to this organism.
Only part of this genome's gene assignments is listed here.

## Reaction sequence 1 (genes listed for only part of it)
Step 1: IMP => N6-(1,2-Dicarboxyethyl)-AMP. Reaction R01135.
Step 2: N6-(1,2-Dicarboxyethyl)-AMP => AMP. N6-(1,2-Dicarboxyethyl)-AMP <=> Fumarate + AMP (R01083, EC 4.3.2.2). Catalysed by adenylosuccinate lyase: purB (ACFCXQ_11920).
Step 3: AMP => ADP. Reaction R00127 or R00333.
Step 4: ADP => ATP. ATP + NDP <=> ADP + Nucleoside triphosphate (R00331, EC 2.7.4.6). Catalysed by nucleoside-diphosphate kinase: ndk (ACFCXQ_13210).

## Further reactions
* L-Glutamate => L-Glutamyl-tRNA(Glu). tRNA(Glu) + L-Glutamate + ATP <=> L-Glutamyl-tRNA(Glu) + Diphosphate + AMP (R05578, EC 6.1.1.17). Catalysed by glutamyl-tRNA synthetase: gltX (ACFCXQ_11040).
* Malonyl-[acp] methyl ester => 3-Ketoglutaryl-[acp] methyl ester. Malonyl-[acp] methyl ester + Malonyl-[acyl-carrier protein] <=> 3-Ketoglutaryl-[acp] methyl ester + CO2 + Acyl-carrier protein (R10115, EC 2.3.1.179, 2.3.1.41). Catalysed by 3-oxoacyl-[acyl-carrier-protein] synthase I: fabB (ACFCXQ_11215); 3-oxoacyl-[acyl-carrier-protein] synthase II: fabF (ACFCXQ_09155).
* Glutaryl-[acp] methyl ester => 3-Ketopimeloyl-[acp] methyl ester. Glutaryl-[acp] methyl ester + Malonyl-[acyl-carrier protein] <=> 3-Ketopimeloyl-[acp] methyl ester + CO2 + Acyl-carrier protein (R10119, EC 2.3.1.179, 2.3.1.41). Catalysed by 3-oxoacyl-[acyl-carrier-protein] synthase I: fabB; 3-oxoacyl-[acyl-carrier-protein] synthase II: fabF.
* GTP => 2,5-Diamino-6-(5-phospho-D-ribosylamino)pyrimidin-4(3H)-one. GTP + 4 H2O <=> Formate + 2,5-Diamino-6-(5-phospho-D-ribosylamino)pyrimidin-4(3H)-one + 2 Orthophosphate (R00425, EC 3.5.4.25). Catalysed by 3,4-dihydroxy 2-butanone 4-phosphate synthase / GTP cyclohydrolase II: ribB (ACFCXQ_10315).
* D-Ribulose 5-phosphate => L-3,4-Dihydroxybutan-2-one 4-phosphate. D-Ribulose 5-phosphate <=> L-3,4-Dihydroxybutan-2-one 4-phosphate + Formate (R07281, EC 4.1.99.12). Catalysed by 3,4-dihydroxy 2-butanone 4-phosphate synthase / GTP cyclohydrolase II: ribB.
* 5-Amino-6-(1-D-ribitylamino)uracil + L-3,4-Dihydroxybutan-2-one 4-phosphate => 6,7-Dimethyl-8-(D-ribityl)lumazine. 5-Amino-6-(1-D-ribitylamino)uracil + L-3,4-Dihydroxybutan-2-one 4-phosphate <=> 6,7-Dimethyl-8-(D-ribityl)lumazine + 2 H2O + Orthophosphate (R04457, EC 2.5.1.78). Catalysed by 6,7-dimethyl-8-ribityllumazine synthase: ribH (ACFCXQ_10310).
* Glycine => 5-Aminolevulinate. Succinyl-CoA + Glycine <=> 5-Aminolevulinate + CoA + CO2 (R00830, EC 2.3.1.37). Catalysed by 5-aminolevulinate synthase: hemA (ACFCXQ_12670).
* O-Phospho-4-hydroxy-L-threonine => 2-Amino-3-oxo-4-phosphonooxybutyrate. O-Phospho-4-hydroxy-L-threonine + NAD+ <=> 2-Amino-3-oxo-4-phosphonooxybutyrate + NADH + H+ (R05681, EC 1.1.1.262). Catalysed by 4-hydroxythreonine-4-phosphate dehydrogenase: pdxA (ACFCXQ_13245).
* 2-Amino-3-oxo-4-phosphonooxybutyrate => 3-Amino-2-oxopropyl phosphate. 2-Amino-3-oxo-4-phosphonooxybutyrate <=> 3-Amino-2-oxopropyl phosphate + CO2 (R07406, EC 1.1.1.262). Catalysed by 4-hydroxythreonine-4-phosphate dehydrogenase: pdxA.
* L-Glutamine => Carbamoyl phosphate. 2 ATP + L-Glutamine + HCO3- + H2O <=> 2 ADP + Orthophosphate + L-Glutamate + Carbamoyl phosphate (R00575, EC 6.3.5.5). Catalysed by carbamoyl-phosphate synthase large subunit: carB (ACFCXQ_10250).
* Orotate + 5-Phospho-alpha-D-ribose 1-diphosphate => Orotidine 5'-phosphate. Orotidine 5'-phosphate + Diphosphate <=> Orotate + 5-Phospho-alpha-D-ribose 1-diphosphate (R01870, EC 2.4.2.10). Catalysed by orotate phosphoribosyltransferase: pyrE (ACFCXQ_08450).
* Iminoaspartate => Quinolinate. Quinolinate + 2 H2O + Orthophosphate <=> Iminoaspartate + Glycerone phosphate (R04292, EC 2.5.1.72). Catalysed by quinolinate synthase: nadA (ACFCXQ_00940).
* UDP <=> UTP. ATP + UDP <=> ADP + UTP (R00156, EC 2.7.4.6). Catalysed by nucleoside-diphosphate kinase: ndk.
* CTP <=> CDP. ATP + CDP <=> ADP + CTP (R00570, EC 2.7.4.6). Catalysed by nucleoside-diphosphate kinase: ndk.
* Enzyme N6-(dihydrolipoyl)lysine <=> Enzyme N6-(lipoyl)lysine. Enzyme N6-(dihydrolipoyl)lysine + NAD+ <=> Enzyme N6-(lipoyl)lysine + NADH + H+ (R07618, EC 1.8.1.4). Catalysed by dihydrolipoyl dehydrogenase: lpdA (ACFCXQ_10715), lpdA (ACFCXQ_12245).
* L-Methionine => S-Adenosyl-L-methionine. Orthophosphate + Diphosphate + S-Adenosyl-L-methionine <=> ATP + L-Methionine + H2O (R00177, EC 2.5.1.6). Catalysed by S-adenosylmethionine synthetase: metK (ACFCXQ_02105).

Name of this pathway: Biosynthesis of cofactors - Qipengyuania rhodophyticola
KEGG pathway qip01240
Class: Pathway map
